One subsystem of 2702.477 (emmamglass/Gardnerella-Interactions), a genome-scale metabolic model of Gardnerella vaginalis: 5 reactions and 4 genes.
The model file names no subsystems; reactions are grouped by the subsystem or pathway that their identifiers have in BiGG, VMH, KEGG or MetaCyc, so a group may be only a fragment of its pathway.
Identifiers like gvh:HMPREF9231_1181 are KEGG genes, often of other species, which seem to stand in for this genome's matching genes.

1. L-Arabinose aldose-ketose-isomerase, EC 5.3.1.4
   alpha-L-Arabinose ⇌ L-Ribulose  (cytosol)
   Genes: gvh:HMPREF9231_1181

2. ATP:L-ribulose 5-phosphotransferase, EC 2.7.1.16
   ATP + L-Ribulose ⇌ L-ribulose-5-phosphate + ADP + H+  (cytosol)
   Genes: lpl:lp_3556

3. L-ribulose-5-phosphate 4-epimerase, EC 5.1.3.4
   L-ribulose-5-phosphate ⇌ D-Xylulose5-phosphate  (cytosol)
   Genes: gvh:HMPREF9231_1182

4. Xylulokinase, EC 2.7.1.17
   D-Lyxulose + ATP ⇌ D-Xylulose5-phosphate + ADP + H+  (cytosol)
   Genes: gvg:HMPREF0421_21244

5. ATP:D-ribulose 5-phosphotransferase, EC 2.7.1.16
   alpha-D-Ribulose + ATP ⇌ D-Ribulose5-phosphate + ADP + H+  (cytosol)
   Genes: lpl:lp_3556

Genes: gvh:HMPREF9231_1181, lpl:lp_3556, gvg:HMPREF0421_21244, gvh:HMPREF9231_1182

Subsystem: Pentose and glucuronate interconversions